1852391.0 (lanl/friendlyNets): glycine biosynthesis II
Organism: Clostridiales bacterium Marseille-P2986
3 reactions.
The model file names no subsystems; reactions are grouped by the subsystem or pathway that their identifiers have in BiGG, VMH, KEGG or MetaCyc, so a group may be only a fragment of its pathway.

reaction | equation | compartment | EC | gene rule | PMID
rxn25042_c0: RXN-8629 | DIHYDROLIPOYL-GCVH + NAD → PROTEIN-LIPOYLLYSINE + NADH + H+ | cytosol | 1.8.1.4 | - | -
rxn19764_c0: glycine:H-protein-lipoyllysine oxidoreductase (decarboxylating, acceptor-amino-methylating) | Glycine + H+ + PROTEIN-LIPOYLLYSINE → CO2 + AMINOMETHYLDIHYDROLIPOYL-GCVH | cytosol | 1.4.4.2 | - | -
rxn19766_c0: [protein]-8-S-aminomethyldihydrolipoyllysine:tetrahydrofolate aminomethyltransferase (ammonia-forming) | AMINOMETHYLDIHYDROLIPOYL-GCVH + Tetrahydrofolate → NH3 + 5-10-Methylenetetrahydrofolate + DIHYDROLIPOYL-GCVH | cytosol | 2.1.2.10 | - | -